One subsystem of Generated by homology with MetaCyc database (JunGeng/Microbiota-D3), a genome-scale metabolic model of Streptococcus mutans UA159: 3 reactions and 3 genes.

1. IMP dehydrogenase;inosine-5'-monophosphate dehydrogenase;inosine 5'-monophosphate dehydrogenase, EC 1.1.1.205
   IMP + NAD+ + H2O <=> NADH + H+ + XMP  (system)
   Genes: NP_722440.1

2. XMP 5'-nucleotidase;XMP phosphohydrolase, EC 3.1.3.5
   H2O + XMP => phosphate + xanthosine  (system)
   Genes: NP_721592.1

3. xanthosine phosphorylase;purine nucleoside phosphorylase, EC 2.4.2.1
   phosphate + xanthosine => alpha-D-ribose-1-phosphate + xanthine  (system)
   Genes: NP_721608.1
   Evidence: PMID 11337031, 12180982

Genes: NP_722440.1, NP_721592.1, NP_721608.1

Subsystem: inosine 5'-phosphate degradation